AGORA2 Salmonella enterica subsp enterica serovar Enteritidis str 648901 1 17: Unassigned
Organism: Salmonella enterica subsp enterica serovar Enteritidis str 648901 1 17
6 reactions and 18 genes.

1. Oxaloacetate Decarboxylase (OAADC), EC 1.1.1.38, 1.1.1.40, 4.1.1.-, 4.1.1.3
   H+ + Oxaloacetate -> CO2 + Pyruvate  (cytosol)
   Genes: (SEEE1616_RS30465 or SEEE1616_RS31440) or (SEEE1616_RS30470 or SEEE1616_RS35515 or SEEE1616_RS31445 or SEEE1616_RS37755) or SEEE1616_RS41660

2. Propanoate:CoA ligase (AMP-forming) irreversible (r0318i)
   ATP + H+ + Propionate -> Propinol adenylate + Diphosphate  (cytosol)
   Genes: SEEE1616_RS46025 or WP_000083871.1

3. Propinol Adenylate:Coa Ligase (AMP-Forming) Ec:6.2.1.17 Ec:6.2.1.1 (r0220)
   Propinol adenylate + CoA <-> AMP + H+ + Propanoyl-CoA  (cytosol)
   Genes: WP_000083871.1 or SEEE1616_RS46025

4. ATP:(R)-Glycerate 3-Phosphotransferase Ec:2.7.1.31 (r0339)
   ATP + D-glycerate -> 3-Phospho-D-glycerate + ADP + H+  (cytosol)
   Genes: (SEEE1616_RS37155 or WP_000706327.1 or SEEE1616_RS29320 or WP_000706370.1 or WP_000706485.1 or SEEE1616_RS26435) or (SEEE1616_RS27065 or SEEE1616_RS28610)

5. Isocitrate:NADP+ Oxidoreductase (Decarboxylating) Ec:1.1.1.42 (r0422)
   Isocitrate + NADP+ <-> oxalatosuccinate(3-) + H+ + NADPH  (cytosol)
   Genes: SEEE1616_RS47420

6. Oxalosuccinate:NADP+ Oxidoreductase (Decarboxylating) Ec:1.1.1.42 (r0082)
   oxalatosuccinate(3-) + H+ -> 2-Oxoglutarate + CO2  (cytosol)
   Genes: SEEE1616_RS47420

Genes: SEEE1616_RS30465, SEEE1616_RS31440, SEEE1616_RS30470, SEEE1616_RS35515, SEEE1616_RS31445, SEEE1616_RS37755, SEEE1616_RS41660, SEEE1616_RS47420, WP_000083871.1, SEEE1616_RS46025, SEEE1616_RS37155, WP_000706327.1, SEEE1616_RS29320, WP_000706370.1, WP_000706485.1, SEEE1616_RS26435, SEEE1616_RS27065, SEEE1616_RS28610